"Riboflavin metabolism" in an organism or community that the file does not name
Subsystem of iPfu, Genome-scale metabolic model of Pyrococcus furiosus Strain DSM 3638 (zhanglab/GEM-iPfu), a genome-scale metabolic model of an organism or community that the file does not name. It holds 3 reactions and 1 gene.

- H2O + 2,5-Diamino-6-(5-phospho-D-ribosylamino)pyrimidin-4(3H)-one <-> Ammonia + 5-Amino-6-(5'-phosphoribosylamino)uracil in the cytosol. 2,5-Diamino-6-hydroxy-4-(5-phosphoribosylamino)-pyrimidine 2-aminohydrolase (EC 3.5.4.26), encoded by PF0062.
- NADPH + Proton (H+) + 5-Amino-6-(5'-phosphoribosylamino)uracil <-> NADP + 5-Amino-6-(5'-phospho-D-ribitylamino)uracil in the cytosol. 5-amino-6-(5-phosphoribitylamino)uracil:NADP+ 1-oxidoreductase (EC 1.1.1.193), encoded by PF0062.
- H2O + 5-Amino-6-(5'-phospho-D-ribitylamino)uracil <-> Phosphate + 5-Amino-6-(1-D-ribitylamino)uracil in the cytosol. 5-amino-6-(5-phospho-D-ribitylamino)uracil phosphohydrolase (EC 3.1.3.104), no gene assigned. "fill gap of biosynthesis of FAD"